AGORA 1.03 Bacillus pseudofirmus OF4: ROS detoxification
Organism: Bacillus pseudofirmus OF4
3 reactions and 12 genes.

reaction | equation | compartment | EC | gene rule | PMID
Superoxide Dismutase | 2 H+ + 2 superoxide → Hydrogen peroxide + O2 | cytosol | 1.15.1.1 | g.1270.peg.1754 or g.1270.peg.2753 | -
hydrogen peroxide reductase (thioredoxin) | Hydrogen peroxide + Reduced thioredoxin → 2 H2O + Oxidized thioredoxin | cytosol | 1.11.1.15, 1.11.1.16 | g.1270.peg.2001 or g.1270.peg.2305 or g.1270.peg.2811 or g.1270.peg.2892 or g.1270.peg.3089 or g.1270.peg.1002 | -
Hydrogen-Peroxide:Hydrogen-Peroxide Oxidoreductase Ec:1.11.1.6 | 2 Hydrogen peroxide → 2 H2O + O2 | cytosol | - | (g.1270.peg.4061 or g.1270.peg.1797 or g.1270.peg.282 or g.1270.peg.876) or (g.1270.peg.1797 or g.1270.peg.4061 or g.1270.peg.876 or g.1270.peg.282) | -